Methane metabolism in Metallosphaera cuprina (strain Ar-4)
Subsystem of Path2Models BMID000000141312, a genome-scale metabolic model of Metallosphaera cuprina (strain Ar-4). It holds 24 reactions and 65 genes.
The model assigns no subsystems; reactions are grouped by the KEGG pathway of their KEGG reaction, so a group may be only a fragment of its pathway. Arrows are two-way because the pipeline did not curate directions.

reaction | equation | compartment | EC | gene rule | PMID
D-fructose-1,6-bisphosphate D-glyceraldehyde-3-phosphate-lyase (glycerone-phosphate-forming) | D-fructofuranose 1,6-bisphosphate(4-) ⇌ D-glyceraldehyde 3-phosphate + glycerone phosphate | intracellular | 4.1.2.13 | MCUP_RS08645 [Mcup_1834] or fbp [Mcup_2006] or MetaCyc_GHTI_1857_MONOMER | -
D-Fructose-1,6-bisphosphate 1-phosphohydrolase | H2O + D-fructofuranose 1,6-bisphosphate(4-) ⇌ beta-D-fructofuranose 6-phosphate(2-) + phosphate | intracellular | 3.1.3.11 | fbp [Mcup_2006] | -
D-arabino-hex-3-ulose-6-phosphate isomerase | beta-D-fructofuranose 6-phosphate(2-) ⇌ D-arabino-hex-3-ulose 6-phosphate(2-) | intracellular | 5.3.1.27 | hxlB [Mcup_1836] | -
D-arabino-hex-3-ulose-6-phosphate formaldehyde-lyase (D-ribulose-5-phosphate-forming) | D-ribulose 5-phosphate(2-) + formaldehyde ⇌ D-arabino-hex-3-ulose 6-phosphate(2-) | intracellular | 4.1.2.-, 4.1.2.43 | MCUP_RS08700 [Mcup_1845] | -
ATP:D-fructose-6-phosphate 1-phosphotransferase | H(+) + D-fructofuranose 1,6-bisphosphate(4-) + ADP ⇌ ATP + beta-D-fructofuranose 6-phosphate(2-) | intracellular | 2.7.1.11 | fbp [Mcup_2006] | -
Acetate:CoA ligase (AMP-forming) | diphosphate(3-) + AMP + acetyl-CoA(4-) ⇌ CoA + acetate + ATP | intracellular | 6.2.1.1 | acs [Mcup_0880] or MCUP_RS04770 [Mcup_0954] or MCUP_RS07885 [Mcup_1674] or MCUP_RS08505 [Mcup_1802] or MetaCyc_GHTI_904_MONOMER | -
phosphate:oxaloacetate carboxy-lyase (adding phosphate;phosphoenolpyruvate-forming) | H(+) + oxaloacetate + phosphate ⇌ CO(2) + H2O + phosphoenolpyruvate | intracellular | 4.1.1.31 | ppcA [Mcup_1246] or MCUP_RS03765 [Mcup_0741] | -
pyruvate:ferredoxin 2-oxidoreductase (CoA-acetylating) | H(+) + CO(2) + reduced ferredoxin + acetyl-CoA(4-) ⇌ CoA + oxidized ferredoxin + pyruvate | intracellular | 1.2.7.-, 1.2.7.1 | MCUP_RS07460 [Mcup_1586] or MCUP_RS07465 [Mcup_1587] or MCUP_RS07470 [Mcup_1588] or MCUP_RS07475 [Mcup_1589] or porB [Mcup_1758] or MCUP_RS08305 [Mcup_1759] or MCUP_RS08310 [Mcup_1760] or MCUP_RS08315 [Mcup_1761] or MCUP_RS01420 [Mcup_0278] or MCUP_RS01610 [Mcup_0313] or MCUP_RS03500 [Mcup_0680] or MCUP_RS05455 [Mcup_1163] or MetaCyc_GHTI_652_MONOMER or MetaCyc_GHTI_655_MONOMER or MetaCyc_GHTI_1610_MONOMER or MetaCyc_GHTI_1611_MONOMER or MetaCyc_GHTI_1612_MONOMER or MetaCyc_GHTI_1613_MONOMER or MetaCyc_GHTI_1781_MONOMER or MetaCyc_GHTI_1783_MONOMER or MetaCyc_GHTI_1784_MONOMER | -
ATP:pyruvate,water phosphotransferase | H2O + pyruvate + ATP ⇌ 2 H(+) + AMP + phosphoenolpyruvate + phosphate | intracellular | 2.7.9.2 | ppsA [Mcup_0533] or pyk [Mcup_0823] or MetaCyc_GHTI_293_MONOMER or MetaCyc_GHTI_550_MONOMER or MetaCyc_GHTI_1679_MONOMER | -
2-phospho-D-glycerate hydro-lyase (phosphoenolpyruvate-forming) | H2O + phosphoenolpyruvate ⇌ 2-phospho-D-glycerate | intracellular | 4.2.1.11 | eno [Mcup_0560] or MetaCyc_GHTI_577_MONOMER | -
2-Phospho-D-glycerate 2,3-phosphomutase | 3-phospho-D-glycerate ⇌ 2-phospho-D-glycerate | intracellular | 5.4.2.1, 5.4.2.4 | MCUP_RS00370 [Mcup_0070] or MCUP_RS05765 [Mcup_1229] or MetaCyc_GHTI_73_MONOMER or MetaCyc_GHTI_1253_MONOMER | -
ATP:(R)-glycerate 2-phosphotransferase | H(+) + 2-phospho-D-glycerate + ADP ⇌ D-glycerate + ATP | intracellular | 2.7.1.165, 2.7.1.31 | MCUP_RS01400 [Mcup_0274] or MetaCyc_GHTI_284_MONOMER | -
D-Glycerate:NAD+ 2-oxidoreductase | H(+) + NADH(2-) + 3-hydroxypyruvate ⇌ D-glycerate + NAD(+) | intracellular | 1.1.1.26, 1.1.1.29, 1.1.1.79, 1.1.1.81 | - | -
(S)-malate:NAD+ oxidoreductase | H(+) + NADH(2-) + oxaloacetate ⇌ NAD(+) + (S)-malate | intracellular | 1.1.1.299, 1.1.1.37, 1.1.1.38 | MCUP_RS07675 [Mcup_1632] or MetaCyc_GHTI_1656_MONOMER | -
3-Phospho-D-glycerate:NAD+ 2-oxidoreductase | H(+) + NADH(2-) + 3-phospho-hydroxypyruvate ⇌ 3-phospho-D-glycerate + NAD(+) | intracellular | 1.1.1.95 | MCUP_RS02820 [Mcup_0553] or MetaCyc_GHTI_570_MONOMER | -
Formate:NAD+ oxidoreductase | formate + NAD(+) ⇌ NADH(2-) + CO(2) | intracellular | 1.2.1.2 | fdhF [Mcup_0745] or fdhF [Mcup_0891] or MetaCyc_GHTI_769_MONOMER or MetaCyc_GHTI_915_MONOMER | -
formate:NADP+ oxidoreductase | formate + NADP(+) ⇌ CO(2) + NADPH | intracellular | 1.2.1.2, 1.2.1.43 | fdhF [Mcup_0745] or fdhF [Mcup_0891] or MetaCyc_GHTI_769_MONOMER or MetaCyc_GHTI_915_MONOMER | -
Coenzyme B:coenzyme M:methanophenazine oxidoreductase | methanophenazine + coenzyme M + Coenzyme B ⇌ CoM-S-S-CoB(4-) + dihydromethanophenazine | intracellular | 1.8.98.1 | MCUP_RS03520 [Mcup_0684] or MCUP_RS03525 [Mcup_0685] or MCUP_RS03530 [Mcup_0686] or MCUP_RS03540 [Mcup_0688] or MCUP_RS03545 [Mcup_0689] | -
O-phospho-L-serine phosphohydrolase | H2O + O-phospho-L-serine ⇌ L-serine + phosphate | intracellular | 3.1.3.2, 3.1.3.26, 3.1.3.3, 3.1.3.8 | - | -
5,10-Methylenetetrahydrofolate:glycine hydroxymethyltransferase | (6R)-5,10-methylenetetrahydrofolate + H2O + glycine ⇌ L-serine + (6S)-5,6,7,8-tetrahydrofolate | intracellular | 2.1.2.1 | glyA [Mcup_0579] or gcvT [Mcup_0565] or MetaCyc_GHTI_598_MONOMER | -
5,10-methylenetetrahydromethanopterin:glycine hydroxymethyltransferase | H2O + glycine + 5,10-methylenetetrahydromethanopterin(3-) ⇌ L-serine + 5,6,7,8-tetrahydromethanopterin(3-) | intracellular | 2.1.2.-, 2.1.2.1 | glyA [Mcup_0579] | -
carbon monoxide dehydrogenase/acetyl-CoA synthase (CODH/ACS) | H(+) + acetyl-CoA(4-) + 5,6,7,8-tetrahydromethanopterin(3-) ⇌ CoA + 5-methyl-5,6,7,8-tetrahydromethanopterin + carbon monoxide(1+) | intracellular | 1.2.7.4, 1.2.99.2, 2.1.1.245, 2.3.1.-, 2.3.1.169 | cutC [Mcup_1492] or cutB [Mcup_1493] or cutB [Mcup_1768] or MCUP_RS08345 [Mcup_1769] | -
L-Serine:glyoxylate aminotransferase | L-serine + glyoxylate ⇌ glycine + 3-hydroxypyruvate | intracellular | 2.6.1.45 | glyA [Mcup_0579] | -
3-Phosphoserine:2-oxoglutarate aminotransferase | 2-oxoglutarate + O-phospho-L-serine ⇌ 3-phospho-hydroxypyruvate + L-glutamate | intracellular | 2.6.1.52 | MetaCyc_GHTI_571_MONOMER | -